PYRIMIDINE METABOLISM in an organism or community that the file does not name
Subsystem of reduced_model_WT_P2_Bio143 (LewisLabUCSD/iCHO3K), a genome-scale metabolic model of an organism or community that the file does not name. It holds 33 reactions and 33 genes.

1. Nucleoside triphosphate pyrophosphorylase (utp) (r0166), EC 3.6.1.8, 3.6.1.9
   h2o + Uridine 5'-triphosphate => H+ + diphosphate + ump c9h11n2o9p  (extracellular space)
   Genes: Itpa

2. carbamoyl-phosphate synthase (glutamine-hydrolysing) (CBPS), EC 6.3.5.5
   2 atp c10h12n5o13p3 + h2o + l-glutamine + bicarbonate => 2 H+ + l-glutamate(1-) + phosphate + 2 adp c10h12n5o10p2 + carbamoyl phosphate  (cytosol)
   Genes: Cad

3. aspartate carbamoyltransferase (reversible) (ASPCTr)
   l-aspartate(1-) + carbamoyl phosphate <=> H+ + phosphate + n-carbamoyl-l-aspartate  (cytosol)
   Genes: Cad

4. dihydroorotase (DHORTS), EC 3.5.2.3
   h2o + (s)-dihydroorotate; (s)-4,5-dihydroorotate <=> H+ + n-carbamoyl-l-aspartate  (cytosol)
   Genes: Cad

5. CTP synthase (glutamine) (CTPS2), EC 6.3.4.2
   atp c10h12n5o13p3 + h2o + l-glutamine + Uridine 5'-triphosphate => 2 H+ + l-glutamate(1-) + phosphate + adp c10h12n5o10p2 + ctp c9h12n3o14p3  (cytosol)
   Genes: Ctps2 or Ctps1

6. dihydoorotic acid dehydrogenase (quinone10) (DHORD9)
   ubiquinone-10 [mitochondrion] + (s)-dihydroorotate; (s)-4,5-dihydroorotate [cytosol] => ubiquinol-10 [mitochondrion] + orotate c5h3n2o4 [cytosol]
   Genes: Dhodh

7. orotate phosphoribosyltransferase (ORPT), EC 2.4.2.10
   diphosphate + orotidine 5'-phosphate <=> 5-phospho-alpha-d-ribose 1-diphosphate + orotate c5h3n2o4  (cytosol)
   Genes: Umps

8. Uracil Phosphoribosyltransferase (HMR_4343)
   5-phospho-alpha-d-ribose 1-diphosphate + uracil => diphosphate + ump c9h11n2o9p  (cytosol)
   Genes: Uprt

9. 5'-nucleotidase (UMP) (NTD2), EC 3.1.3.5
   h2o + ump c9h11n2o9p => phosphate + uridine  (cytosol)
   Genes: Nt5c3a or Nt5c or Nt5c2

10. uridine kinase (ATP:Uridine) (URIK1), EC 2.7.1.213, 2.7.1.48
   atp c10h12n5o13p3 + uridine => H+ + adp c10h12n5o10p2 + ump c9h11n2o9p  (cytosol)
   Genes: Uck1 or Uck2 or Uckl1

11. Uridine Kinase (URIK2), EC 2.7.1.48
   gtp c10h12n5o14p3 + uridine => H+ + gdp c10h12n5o11p2 + ump c9h11n2o9p  (cytosol)
   Genes: Uck1 or Uck2 or Uckl1

12. dihydropyrimidinase (5,6-dihydrouracil) (DHPM1), EC 3.5.2.2
   h2o + 5,6-dihydrouracil => H+ + n-carbamoyl-beta-alanine  (cytosol)
   Genes: Dpys or Dpysl3 or Dpysl2

13. b-ureidopropionase (UPPN), EC 3.5.1.6
   2 H+ + h2o + n-carbamoyl-beta-alanine => ammonium + co2 + beta-alanine  (cytosol)
   Genes: Upb1

14. dTMP kinase in mitochondria (DTMPKm), EC 2.7.4.12, 2.7.4.13, 2.7.4.9
   atp c10h12n5o13p3 + dtmp c10h13n2o8p => adp c10h12n5o10p2 + dtdp c10h13n2o11p2  (mitochondrion)
   Genes: Dtymk

15. Dihydrouracil Dehydrogenase (NADP) (DURAD), EC 1.3.1.2
   NADP+ + 5,6-dihydrouracil <=> H+ + NADPH + uracil  (cytosol)
   Genes: Dpyd

16. 5'-nucleotidase (dUMP) (NTD1), EC 3.1.3.5, 3.1.3.89
   h2o + dump c9h11n2o8p => phosphate + deoxyuridine  (cytosol)
   Genes: Nt5c3a or Nt5c3b or Nt5c or Nt5c2

17. 5'-nucleotidase (UMP), lysosome (NTD2l), EC 3.1.3.5
   h2o + ump c9h11n2o9p => phosphate + uridine  (lysosome)
   Genes: Acp2 or Acp3 or Acp6 or Acp5

18. 5'-nucleotidase (dCMP), lysosomal (NTD3l), EC 3.1.3.5, 3.1.3.89
   h2o + DCMP => phosphate + 2'-deoxycytidine  (lysosome)
   Genes: Acp2 or Acp3 or Acp6 or Acp5

19. 5'-nucleotidase (CMP) (NTD4), EC 3.1.3.5, 3.1.3.91
   h2o + cmp c9h12n3o8p => phosphate + cytidine  (cytosol)
   Genes: Nt5c3a or Nt5c2 or Nt5c1a or Nt5c or Nt5e or Nt5c1b

20. 5'-nucleotidase (dTMP) (NTD5), EC 3.1.3.35, 3.1.3.5, 3.1.3.89
   h2o + dtmp c10h13n2o8p => phosphate + thymidine c10h14n2o5  (cytosol)
   Genes: Nt5c3a or Nt5c or Nt5c2 or Nt5c1a or Nt5e or Nt5c1b

21. 5'-nucleotidase (dTMP), lysosomal (NTD5l), EC 3.1.3.35, 3.1.3.5, 3.1.3.89
   h2o + dtmp c10h13n2o8p => phosphate + thymidine c10h14n2o5  (lysosome)
   Genes: Acp2 or Acp3 or Acp6 or Acp5

22. orotidine-5'-phosphate decarboxylase (OMPDC), EC 4.1.1.23
   H+ + orotidine 5'-phosphate => co2 + ump c9h11n2o9p  (cytosol)
   Genes: Umps

23. 5,6-Dihydrothymine:NAD+ oxidoreductase Pyrimidine metabolism EC:1.3.1.1 (r0331)
   H+ + NADH + thymine c5h6n2o2 => NAD+ + 5,6-dihydrothymine  (cytosol)

24. dihydropyrimidinase (dihydrothymine) (DHPM2), EC 3.5.2.2
   h2o + 5,6-dihydrothymine => H+ + 3-ureidoisobutyrate  (cytosol)
   Genes: Dpys

25. beta-ureidopropionase (D-3-amino-isobutanoate forming) (BUP2)
   2 H+ + h2o + 3-ureidoisobutyrate => ammonium + co2 + d-3-amino-isobutanoate  (cytosol)
   Genes: Upb1

26. 2-Deoxyguanosine 5-triphosphate pyrophosphohydrolase Purine metabolism EC:3.6.1.19 (r0410), EC 3.6.1.-, 3.6.1.9
   h2o + dgtp c10h12n5o13p3 <=> H+ + diphosphate + dgmp c10h12n5o7p  (extracellular space)
   Genes: Itpa

27. (R)-3-Amino-2-methylpropanoate:2-oxoglutarate aminotransferase EC:2.6.1.22 (r0483)
   2-oxoglutarate + d-3-amino-isobutanoate <=> l-glutamate(1-) + 2-methyl-3-oxopropanoate  (mitochondrion)
   Genes: Abat

28. RE0452 (RE0452N)
   datp c10h12n5o12p3 + DTMP <=> dtdp c10h13n2o11p2 + dadp c10h12n5o9p2  (nucleus)

29. RE0453 (RE0453N)
   datp c10h12n5o12p3 + dtdp c10h13n2o11p2 <=> dttp c10h13n2o14p3 + dadp c10h12n5o9p2  (nucleus)
   Genes: LOC100765914 or LOC100765627

30. RE1530 (RE1530M)
   dgtp c10h12n5o13p3 + deoxyuridine => H+ + dgdp c10h12n5o10p2 + dump c9h11n2o8p  (mitochondrion)
   Genes: Tk2

31. RE2954 (RE2954C)
   H+ + phosphoenolpyruvate + dtdp c10h13n2o11p2 => pyruvate + dttp c10h13n2o14p3  (cytosol)
   Genes: Pkm

32. ATP:deoxycitidine 5-phosphotransferase Pyrimidine metabolism EC:2.7.1.74 (DCK1i)
   atp c10h12n5o13p3 + deoxycytidine => H+ + adp c10h12n5o10p2 + dcmp c9h12n3o7p  (cytosol)
   Genes: Tk2

33. 5'-nucleotidase (dCMP) (NTD3), EC 3.1.3.5, 3.1.3.89
   h2o + dcmp c9h12n3o7p => phosphate + deoxycytidine  (cytosol)
   Genes: Nt5c1b or Nt5c or Guca1a or Nt5c1a or Nt5c3a or Nt5e